Reactions with no subsystem in Mycolicibacterium flavescens
Subsystem of 1776.13 (emmamglass/ProbioticsAndWomensHealth), a genome-scale metabolic model of Mycolicibacterium flavescens. It holds 139 reactions and 259 genes.
The model names genes by KEGG entries, such as mphl:MPHLCCUG_00565. These are probably homologs, not this organism's own genes.

1. 4-Carboxy-4-hydroxy-2-oxoadipate hydro-lyase, EC 4.2.1.80
   4-Carboxy-4-hydroxy-2-oxoadipate ⇌ 4-Carboxy-2-oxo-3-hexenedioate + H2O  (cytosol)
   Genes: mphl:MPHLCCUG_00565

2. (FeFe)-hydrogenase, EC 1.12.7.2, 1.12.99.-
   2 Reducedferredoxin + 2 H+ ⇌ 2 Oxidizedferredoxin + H2  (cytosol)
   Genes: bih:BIP78_0246 or thg:TCELL_1277 or ctc:CTC_02417 or ppd:Ppro_3524 or nth:Nther_0884

3. 2-oxoglutarate synthase, EC 1.2.7.3
   CO2 + H+ + Succinyl-CoA + Reducedferredoxin ⇌ CoA + 2-Oxoglutarate + Oxidizedferredoxin  (cytosol)
   Genes: mphl:MPHLCCUG_03611 or mrh:MycrhN_4197 or camr:CAQ16704_0723

4. Hydrogen-sulfide:ferredoxin oxidoreductase, EC 1.8.7.1
   7 H+ + Selenite + 6 Reducedferredoxin ⇌ 3 H2O + Selenide + 6 Oxidizedferredoxin  (cytosol)
   Genes: msa:Mycsm_04103

5. Zeta Carotene Hydrogen Donor Oxygen Oxidoreductase
   Neurosporene + H2 → zeta-Carotene  (cytosol)
   Genes: mphl:MPHLCCUG_02048 or nbr:O3I_001515 or psee:FRP1_15665

6. RXN-11289
   Isopentenyldiphosphate + DMAPP + H2 ⇌ neryl diphosphate + PPi + 4 H+  (cytosol)

7. RXN-11280
   neryl diphosphate + 3 H+ ⇌ neryl cation + PPi  (cytosol)

8. RXN-11281
   neryl cation ⇌ alpha-terpinyl cation + H2  (cytosol)

9. rxn41598_c, EC 1.18.6.2
   40 H2O + 40 ATP + N2 + 12 Reduced-ferredoxins ⇌ 40 ADP + 40 Phosphate + 2 NH3 + 26 H+ + 3 H2 + 12 Oxidized-ferredoxins  (cytosol)

10. RXN-11287
   alpha-terpinyl cation ⇌ (-)-beta-Phellandrene + H+  (cytosol)

11. methylamine:oxygen oxidoreductase (deaminating) (copper-containing), EC 1.4.3.21
   Methanamine + H2O + O2 → Formaldehyde + NH3 + H2O2  (cytosol)
   Genes: mmc:Mmcs_2000 or msa:Mycsm_03689

12. 2-Propyn-1-al:NAD+ oxidoreductase, EC 1.2.1.3
   2-Propyn-1-al + H2O + NAD ⇌ Propynoate + NADH + 2 H+  (cytosol)
   Genes: rop:ROP_pROB01-04030 or mhas:MHAS_03168 or mthn:4412656_03233 or mphl:MPHLCCUG_00064 or mdu:MDUV_22830 or mit:OCO_13440 or mhas:MHAS_01019 or mdu:MDUV_31420 or mhas:MHAS_03122 or mit:OCO_38460 or mdu:MDUV_30430 or msa:Mycsm_02123 or myv:G155_01255 or mrh:MycrhN_1503 or msa:Mycsm_03185 or mva:Mvan_4953 or mdu:MDUV_35040 or mit:OCO_33880 or msa:Mycsm_05677 or psea:WY02_17810 or mphl:MPHLCCUG_03719 or mphl:MPHLCCUG_01568

13. ATP:adenylylsulfate 3'-phosphotransferase, EC 2.7.1.25
   Adenylylselenate + ATP ⇌ 3'-Phosphoadenylylselenate + ADP + H+  (cytosol)
   Genes: bbt:BBta_6984 or mphl:MPHLCCUG_03955 or azz:DEW08_13305 or rpe:RPE_1761 or pcay:FRD00_13355 or srt:Srot_2684 or pmob:HG718_01310 or rpt:Rpal_0824

14. Cyanoglycoside glucohydrolase, EC 3.2.1.21
   Cyanoglycoside + H2O ⇌ Cyanohydrin + D-Glucose  (cytosol)
   Genes: mfol:DXT68_14260 or lyd:D7I47_07990 or noa:BKM31_32915

15. B-Galactosidase, EC 3.2.1.108, 3.2.1.23
   Galactose + D-Glucose → LACT + H2O  (cytosol)
   Genes: ttj:TTHB032 or myn:MyAD_22655 or mphl:MPHLCCUG_00804 or mvq:MYVA_4836

16. Pled, EC 2.7.7.65
   2 GTP ⇌ cdiGMP + 2 PPi + 2 H+  (cytosol)
   Genes: sulf:CAP31_05005 or wma:WM2015_2827 or rlu:RLEG12_17530 or pdx:Psed_6431 or llu:AKJ09_05235 or dau:Daud_0377 or sur:STAUR_2299 or gba:J421_2715 or din:Selin_1676 or scl:sce8626 or rhj:HZY79_11635 or mbu:Mbur_1899 or amyy:YIM_28115 or ade:Adeh_2393 or azl:AZL_018680 or nio:NITINOP_1194 or swo:Swol_0600 or din:Selin_2550 or mzi:HWN40_06070

17. Phosphodiesterase (Misleading), EC 3.1.4.52
   H2O + cdiGMP ⇌ 5'-Phosphoguanylyl(3'->5')guanosine + H+  (cytosol)
   Genes: van:VAA_03252

18. dTDPglucose 4-epimerase, EC 5.1.3.2
   dTDPglucose ⇌ dTDP-galactose  (cytosol)
   Genes: mick:B1A86_00008310 or mphl:MPHLCCUG_00423 or msa:Mycsm_00558 or nhl:Nhal_3621 or msa:Mycsm_05534 or palg:HFP57_13665 or rca:Rcas_3084 or egn:BMF35_a0163 or mphl:MPHLCCUG_03794 or rcr:NCTC10994_00684 or msp:Mspyr1_32110 or sth:STH1370 or hhsr:HSR6_0652 or malg:MALG_05076 or src:M271_02920 or bpar:BN117_1141 or mag:amb0061

19. NADH:(quinone-acceptor) oxidoreductase, EC 1.6.5.2
   Vitamin K + NADH + H+ ⇌ Reduced Vitamin K + NAD  (cytosol)
   Genes: esj:SJ05684_b55300 or barb:AOA66_0603 or muh:HYN43_002840 or buo:BRPE64_CCDS01250 or dat:HRM2_16600 or mjd:JDM601_0213 or pxl:BS614_06745 or pact:CA264_10595 or mhas:MHAS_01587 or ksk:KSE_11900 or hyh:D3Y59_04980

20. O3-Acetyl-L-serine acetate-lyase (adding hydrogen sulfide), EC 2.5.1.47, 2.5.1.49
   H2S2O3 + trdrd + O-Acetyl-L-serine ⇌ L-Cysteine + trdox + Acetate + H+ + Sulfite  (cytosol)
   Genes: nfa:PNF1_240 or pfla:Pflav_073950 or msa:Mycsm_05991 or cms:CMS2340 or mrh:MycrhN_0519

21. Citrate Oxaloacetate-Lyase (Forming Acetate From The Pro-S Carboxymethyl Group Of Citrate), EC 4.1.3.6
   Citrate ⇌ Acetate + Oxaloacetate  (cytosol)
   Genes: mpa:MAP_0293 or msa:Mycsm_04852 or mphl:MPHLCCUG_03169 or mphl:MPHLCCUG_03663

22. Hydrogen Sulfide Nadp Oxidoreductase
   3 H2O + NADP + H2S ⇌ NADPH + 5 H+ + Sulfite  (cytosol)
   Genes: msa:Mycsm_03826 or btk:BT9727_4489

23. O-Succinylhomoserine (Thiol)-Lyase, EC 2.5.1.48
   L-Cysteine + O-Succinyl-L-homoserine → Cystathionine + Succinate + H+  (cytosol)
   Genes: mphl:MPHLCCUG_04261

24. L-Serine hydro-lyase (adding homocysteine), EC 4.2.1.22
   L-Serine + Homocysteine ⇌ H2O + Cystathionine  (cytosol)

25. Protein biosynthesis
   0.5 L-Alanine + 0.25 L-Arginine + 0.5 L-Asparagine + 0.5 L-Aspartate + 0.05 L-Cysteine + 0.25 L-Glutamine + 0.5 L-Glutamate + 0.5 Glycine + 0.05 L-Histidine + 0.5 L-Isoleucine + 0.5 L-Leucine + 0.5 L-Lysine + 0.25 L-Methionine + 0.5 L-Phenylalanine + 0.25 L-Proline + 0.5 L-Serine + 0.5 L-Threonine + 0.05 L-Tryptophan + 0.25 L-Tyrosine + 0.5 L-Valine + H2O + 20 ATP → Protein biosynthesis + 20 ADP + 20 Phosphate  (cytosol)

26. Biomass Reaction
   0.4 Protein biosynthesis + 0.15 RNA transcription + 0.05 DNA replication + 0.05 Lipid + 0.2 Cell Wall polymer + 0.2 Cofactor Pool + 20 H2O + 20 ATP → Biomass + 20 ADP + 20 Phosphate  (cytosol)

27. Monocarboxylic acid amide hydro-lyase, EC 4.2.1.84
   Monocarboxylic acid amide ⇌ R-CN + H2O  (cytosol)
   Genes: mdr:MDOR_04500 or shy:SHJG_0832

28. Acetaldehyde oxime hydro-lyase, EC 4.99.1.5
   Aldoxime ⇌ H2O + R-CN  (cytosol)
   Genes: noh:G5V57_16060

29. Methanol Hydrogen Peroxide Oxidoreductase, EC 1.11.1.21, 1.11.1.6, 1.11.1.7
   H2O2 + Methanol → 2 H2O + Formaldehyde  (cytosol)
   Genes: mmc:Mmcs_5060 or mdr:MDOR_19960 or hda:BB347_06100 or mcht:MCHIJ_24840 or rsa:RSal33209_0845

30. (S)-2-Acetolactate pyruvate-lyase (carboxylating), EC 2.2.1.6
   2-Hydroxyethyl-ThPP + Pyruvate ⇌ (2S)-2-hydroxy-2-methyl-3-oxobutanoate + TPP  (cytosol)
   Genes: msa:Mycsm_04004 or mphl:MPHLCCUG_02036 or mmc:Mmcs_1907 or mdx:BTO20_28150 or mmc:Mmcs_4396

31. (S)-2-Aceto-2-hydroxybutanoate pyruvate-lyase (carboxylating), EC 2.2.1.6
   2-Oxobutyrate + 2-Hydroxyethyl-ThPP ⇌ 2-Aceto-2-hydroxybutanoate + TPP  (cytosol)
   Genes: msa:Mycsm_04004 or mphl:MPHLCCUG_02036 or mmc:Mmcs_1907 or mdx:BTO20_28150 or mmc:Mmcs_4396

32. 2-Acetolactate pyruvate-lyase (carboxylating), EC 2.2.1.6
   Pyruvate + 2-Hydroxyethyl-ThPP ⇌ TPP + ALCTT  (cytosol)
   Genes: msa:Mycsm_04004 or mphl:MPHLCCUG_02036 or mmc:Mmcs_1907 or mdx:BTO20_28150 or mmc:Mmcs_4396

33. glutathione-disulfide reductase, EC 1.8.1.7
   NADH + H+ + Oxidized glutathione ⇌ NAD + 2 GSH  (cytosol)
   Genes: mzh:Mzhil_1631 or slm:BIZ42_04010

34. N-Acetylmuramoyl-Ala amidohydrolase, EC 3.5.1.28
   N-Acetylmuramoyl-Ala + H2O ⇌ N-Acetyl-D-muramoate + L-Alanine  (cytosol)
   Genes: mphl:MPHLCCUG_00320 or micg:GJV80_20440 or ain:Acin_1215 or mphl:MPHLCCUG_05206 or roc:HF520_02550 or bcx:BCA_1108 or mfun:GXM21_06390

35. Protein N6 Octanoyl Lysine Sulfur Sulfurtransferase
   2 S + Protein N6-(octanoyl)lysine + S-Adenosyl-L-methionine ⇌ 5'-Deoxyadenosine + Protein N6-(lipoyl)lysine + L-Methionine + H+  (cytosol)
   Genes: mrh:MycrhN_4489

36. 3'(2'),5'-BISPHOSPHATE-NUCLEOTIDASE-RXN, EC 3.1.3.7
   Adenosine 3-5-bisphosphate + H2O → Phosphate + AMP  (cytosol)
   Genes: mrh:MycrhN_5671 or kst:KSMBR1_2007 or rhw:BFN03_11390 or mmc:Mmcs_2084 or mphl:MPHLCCUG_03254 or mrh:MycrhN_3779 or dal:Dalk_2742

37. Monocarboxylic acid amide amidohydrolase, EC 3.5.1.4
   H2O + Monocarboxylic acid amide ⇌ NH3 + Carboxylic acid  (cytosol)
   Genes: mjl:Mjls_5672 or mphl:MPHLCCUG_02163 or mphl:MPHLCCUG_03463 or fbt:D770_25305 or mvq:MYVA_1393 or lagg:B0E33_10030

38. Alpha-Amylase, Amy3, Putative / 1,4-Alpha-D-Glucan Glucanohydrolase, Putative, EC 3.2.1.1
   Starch ⇌ Dextrin  (cytosol)
   Genes: mphl:MPHLCCUG_04956

39. Glucose 6-Phosphate Dehydrogenase (G6P-A), EC 1.1.1.49
   NADP + 6-O-phosphonato-alpha-D-glucopyranose ⇌ NADPH + H+ + 6-phospho-D-glucono-1-5-lactone  (cytosol)
   Genes: mphl:MPHLCCUG_02898

40. rxn03282, EC 1.1.1.1
   5beta-Cholestane-3alpha,7alpha,26-triol + NAD ⇌ NADH + H+ + 3alpha,7alpha-Dihydroxy-5beta-cholestan-26-al  (cytosol)
   Genes: bxe:Bxe_B2518 or esi:Exig_1536 or bxe:Bxe_B2357 or mgro:FZ046_08955 or msm:MSMEG_0127

41. 3alpha,7alpha-Dihydroxy-5beta-cholestan-26-al:NAD+ oxidoreductase, EC 1.2.1.3
   3alpha,7alpha-Dihydroxy-5beta-cholestan-26-al + H2O + NAD ⇌ 3alpha,7alpha-Dihydroxy-5beta-cholestanate + NADH + 2 H+  (cytosol)
   Genes: rop:ROP_pROB01-04030 or mhas:MHAS_03168 or mthn:4412656_03233 or mphl:MPHLCCUG_00064 or mdu:MDUV_22830 or mit:OCO_13440 or mhas:MHAS_01019 or mdu:MDUV_31420 or mhas:MHAS_03122 or mit:OCO_38460 or mdu:MDUV_30430 or msa:Mycsm_02123 or myv:G155_01255 or mrh:MycrhN_1503 or msa:Mycsm_03185 or mva:Mvan_4953 or mdu:MDUV_35040 or mit:OCO_33880 or msa:Mycsm_05677 or psea:WY02_17810 or mphl:MPHLCCUG_03719 or mphl:MPHLCCUG_01568

42. Purine-Nucleoside:Phosphate Ribosyltransferase, EC 2.4.2.1
   Purine + Ribose 1-phosphate → Nebularine + Phosphate  (cytosol)
   Genes: mphl:MPHLCCUG_01522

43. 4a-hydroxytetrahydrobiopterin hydro-lyase, EC 4.2.1.96
   4a-Hydroxytetrahydrobiopterin ⇌ Dihydrobiopterin + H2O  (cytosol)
   Genes: cphy:B5808_14515 or cart:PA27867_1125 or cfi:Celf_2731 or mav:MAV_1299 or orz:FNH13_09935

44. Acylphosphatase, EC 3.6.1.7
   H2O + 1,3-Bisphospho-D-glycerate → Phosphate + H+ + 3-Phosphoglycerate  (cytosol)
   Genes: mphl:MPHLCCUG_02094 or pecq:AD017_30410

45. Histidinol dehydrogenase, EC 1.1.1.23
   H2O + 2 NAD + L-Histidinol ⇌ 2 NADH + 3 H+ + L-Histidine  (cytosol)
   Genes: mphl:MPHLCCUG_02811

46. Dihydrolipoamide Dehydrogenase, EC 1.8.1.4
   NAD + Dihydrolipoamide ⇌ NADH + H+ + Lipoamide  (cytosol)
   Genes: dru:Desru_3401 or des:DSOUD_2790 or nsr:NS506_03143 or mmc:Mmcs_0631

47. PYRUVATEDECARB-RXN, EC 1.2.4.1
   Lipoamide + Pyruvate + H+ → CO2 + S-Acetyldihydrolipoamide  (cytosol)
   Genes: mphl:MPHLCCUG_03662 or mrh:MycrhN_4097 or mrh:MycrhN_4439

48. 3-Methyl-2-Oxobutanoate:Lipoamide Oxidoreductase(Decarboxylating And Acceptor-2-Methylpropanoylating), EC 1.2.4.4
   3-Methyl-2-oxobutanoate + H+ + Lipoamide → S-(2-Methylpropionyl)-dihydrolipoamide + CO2  (cytosol)
   Genes: sfc:Spiaf_2502

49. 2-oxoisovalerate dehydrogenase, putative / 3-methyl-2-oxobutanoate dehydrogenase, putative / branched-chain alpha-keto acid dehydrogenase E1 alpha subunit, putative, EC 1.2.4.4
   2-Oxo-3-methylvalerate + H+ + Lipoamide ⇌ S-(2-Methylbutanoyl)-dihydrolipoamide + CO2  (cytosol)
   Genes: sfc:Spiaf_2502

50. 4-(phosphonooxy)threonine:NAD oxidoreductase, EC 1.1.1.262
   NAD + 4-(Phosphonooxy)-threonine → NADH + CO2 + 3-Amino-2-oxopropyl phosphate  (cytosol)
   Genes: rhj:HZY79_12550

51. (R,R)-Tartrate Carboxy-Lyase (D-Glycerate-Forming), EC 4.1.1.73
   H+ + Tartrate → CO2 + Glycerate  (cytosol)
   Genes: mrh:MycrhN_0818

52. (5-L-Glutamyl)-Peptide:Se-Methylselenocysteine 5-Glutamyltransferase, EC 2.3.2.2
   Se-Methylselenocysteine + (5-L-Glutamyl)-peptide ⇌ 5-L-Glutamyl-Se-methylselenocysteine + Peptide  (cytosol)
   Genes: mrh:MycrhN_5342

53. gamma-glutamyltranspeptidase family protein, EC 2.3.2.2
   Leukotriene C4 + H2O ⇌ LTD4 + 2-Aminoglutaric acid  (cytosol)
   Genes: mrh:MycrhN_5342

54. Gamma Glutamyl Beta Aminopropiononitrile Amidohydrolase
   2-Aminoglutaric acid + H+ + L-3-Cyanoalanine → gamma-Glutamyl-3-aminopropiononitrile + H2O + CO2  (cytosol)
   Genes: mrh:MycrhN_5342

55. Sterol Nadph Oxygen Oxidoreductase 14 Methyl Cleaving
   2 Obtusifoliol + 2 NADPH + 3 O2 → 2 delta8,14 -Sterol + 2 H2O + 2 NADP + 2 Formate + 4 H+  (cytosol)
   Genes: mbur:EQU24_17575 or sesp:BN6_77630 or noz:DMB37_00325 or samy:DB32_006288 or msa:Mycsm_05681 or sini:GT972_07865

56. Lanosterol Nadph Oxygen Oxidoreductase 14 Methyl Cleaving
   2 Lanosterol + 2 NADPH + 3 O2 → 2 4,4-Dimethyl-5alpha-cholesta-8,14,24-trien-3beta-ol + 2 H2O + 2 NADP + 2 Formate + 4 H+  (cytosol)
   Genes: mbur:EQU24_17575 or sesp:BN6_77630 or noz:DMB37_00325 or samy:DB32_006288 or msa:Mycsm_05681 or sini:GT972_07865

57. All-Trans-8'-Apo-Beta-Carotenal:Oxygen 15,15'-Oxidoreductase (Bond-Cleaving), EC 1.13.11.75, 1.14.99.41
   8'-Apo-beta-caroten-8'-al + O2 → (2E,4E,6E)-2,6-Dimethylocta-2,4,6-trienedial + Retinal  (cytosol)
   Genes: mhib:MHIB_18640 or oxy:HCG48_17355 or mdu:MDUV_40940 or vin:AKJ08_2772

58. N-acyl-L-homoserine-lactone lactonohydrolase, EC 3.1.1.81
   N-Acyl-L-homoserine lactone + H2O ⇌ N-Acyl-L-homoserine + H+  (cytosol)
   Genes: mtua:CSH63_21775 or hum:DVJ78_03695 or rbm:TEF_00480

59. ATP:N-acetyl-D-glucosamine 1-phosphotransferase, EC 2.7.1.162
   ATP + N-Acetyl-beta-D-glucosamine ⇌ 2-acetamido-2-deoxy-1-O-phosphonato-alpha-D-glucopyranose + ADP + H+  (cytosol)
   Genes: mro:MROS_1678 or kak:Kalk_15770 or miv:C4E04_19480

60. Reduced-Riboflavin:Nad+ Oxidoreductase, EC 1.5.1.30, 1.5.1.41
   NADH + 2 H+ + Riboflavin ⇌ Reduced riboflavin + NAD  (cytosol)
   Genes: lde:LDBND_1905

61. Fadh2:Nad+ Oxidoreductase, EC 1.5.1.37
   NADH + FAD + H+ ⇌ NAD + FADH2  (cytosol)
   Genes: lde:LDBND_1905

62. (3R)-3-hydroxyacyl-CoA hydro-lyase, EC 4.2.1.119
   (R)-3-Hydroxyacyl-CoA ⇌ H2O + trans-2-Enoyl-CoA  (cytosol)
   Genes: naj:B1756_11370 or nmg:Nmag_3411 or nas:GCU68_16465 or htu:Htur_2338 or pcay:FRD00_09620

63. Gallate:oxygen 4,5-oxidoreductase (decyclizing), EC 1.13.11.8
   Gallate + O2 → 4-Carboxy-2-hydroxyhexa-2,4-dienedioate + 2 H+  (cytosol)
   Genes: npn:JI59_21840

64. rxn07391
   beta-Carotene → Isorenieratene + 8 H+  (cytosol)
   Genes: mauu:NCTC10437_01603 or mphl:MPHLCCUG_02043 or hoh:Hoch_2162

65. rxn02425
   H2O + L-methylmalonyl-CoA → CoA + H+ + Methylmalonate  (cytosol)
   Genes: sgu:SGLAU_11210 or mhas:MHAS_02972

66. Acyl-CoA:methylmalonyl-CoA C-acyltransferase (decarboxylating, oxoacyl- and enoyl-reducing), EC 2.3.1.111
   NADPH + 4 H+ + L-methylmalonyl-CoA + Acyl-CoA ⇌ Multi-methyl-branched acyl-CoA + H2O + NADP + CoA + CO2  (cytosol)
   Genes: src:M271_05855 or mmal:CKJ54_05970

67. precorrin-6Y C5,15-methyltransferase (decarboxylating), EC 2.1.1.132
   Cobalt-precorrin 6B + 2 S-Adenosyl-L-methionine ⇌ Cobalt-precorrin 8 + CO2 + 2 S-Adenosyl-homocysteine + H+  (cytosol)
   Genes: mka:MK1037

68. CTP:tRNA cytidylyltransferase, EC 2.7.7.72
   tRNA with a 3' cytidine + CTP ⇌ tRNA with a 3' CC + PPi + H+  (cytosol)
   Genes: fmo:C4N19_00565 or chu:CHU_2535

69. ATP:tRNA adenylyltransferase, EC 2.7.7.72
   tRNA with a 3' CC + ATP ⇌ tRNA with a 3' CCA end + PPi + H+  (cytosol)
   Genes: fmo:C4N19_00565 or chu:CHU_2535

70. [enzyme]-S-sulfanylcysteine:tRNA-uridine sulfurtransferase(ATP-hydrolysing), EC 2.8.1.4
   tRNA uridine + C15812 + ATP ⇌ tRNA containing s2U + C15811 + PPi + AMP  (cytosol)
   Genes: mphl:MPHLCCUG_02015

71. 1.3.1.10-RXN, EC 1.3.1.104, 1.3.1.39
   Acyl-[acyl-carrier protein] + NADP ⇌ trans-2,3-Dehydroacyl-[acyl-carrier protein] + NADPH + H+  (cytosol)
   Genes: ami:Amir_4851

72. R05617_c
   14 Farnesylfarnesylgeraniol + 37 1-4-Dihydroxy-2-naphthoate ⇌ 27 CO2 + 14 PPi + 135 H+ + 47 2dmmq7  (cytosol)
   Genes: mphl:MPHLCCUG_04453

73. Geranylgeranyl Reductase
   NADPH + 5 H+ + Geranylgeranyl diphosphate ⇌ NADP + Phytyl diphosphate  (cytosol)
   Genes: rpd:RPD_3745

74. Aconitate Hydratase, Glyoxysome, EC 4.2.1.3
   Citrate ⇌ Isocitrate  (cytosol)
   Genes: mthn:4412656_02442

75. UDP-N-acetyl-D-glucosamine:protein-O-beta-N-acetyl-D-glucosaminyl transferase, EC 2.4.1.255
   [Protein]-L-serine + UDP-N-acetylglucosamine ⇌ [Protein]-3-O-(N-acetyl-D-glucosaminyl)-L-serine + UDP  (cytosol)
   Genes: cya:CYA_1007

76. 4-amino-4-deoxy-alpha-L-arabinopyranosyl ditrans,octacis-undecaprenyl phosphate:KDO2-lipid A 4-amino-4-deoxy-alpha-L-arabinopyranosyltransferase, EC 2.4.2.43
   kdo2-lipid a + Undecaprenyl phosphate alpha-L-Ara4N ⇌ alpha-Kdo-(2->4)-alpha-Kdo-(2->6)-[4-P-L-Ara4N]-lipid A + (2Z,6Z,10Z,14Z,18Z,22Z,26Z,30Z,34E,38E)-3,7,11,15,19,23,27,31,35,39,43-undecamethyltetratetraconta-2,6,10,14,18,22,26,30,34,38,42-undecaen-1-yl phosphate  (cytosol)
   Genes: acu:Atc_2592

77. UDP-glucose:ditrans,octacis-undecaprenyl-phosphate glucose phosphotransferase, EC 2.7.8.31
   (2Z,6Z,10Z,14Z,18Z,22Z,26Z,30Z,34E,38E)-3,7,11,15,19,23,27,31,35,39,43-undecamethyltetratetraconta-2,6,10,14,18,22,26,30,34,38,42-undecaen-1-yl phosphate + UDP-glucose ⇌ alpha-D-Glucopyranosyl-diphospho-ditrans,octacis-undecaprenol + UMP  (cytosol)
   Genes: nim:W01_08590 or xca:xcc-b100_1714

78. Undecaprenyl Phosphate-Alpha-L-Ara4N Transferase, EC 2.4.2.43
   Lipid IV(A) + Undecaprenyl phosphate alpha-L-Ara4N ⇌ Lipid IIA + (2Z,6Z,10Z,14Z,18Z,22Z,26Z,30Z,34E,38E)-3,7,11,15,19,23,27,31,35,39,43-undecamethyltetratetraconta-2,6,10,14,18,22,26,30,34,38,42-undecaen-1-yl phosphate  (cytosol)
   Genes: acu:Atc_2592

79. Undecaprenyl Phosphate-Alpha-L-Ara4N Transferase, EC 2.4.2.43
   kdo2-lipid iva + Undecaprenyl phosphate alpha-L-Ara4N ⇌ 4'-alpha-L-Ara4N-alpha-KDO-(2->4)-alpha-KDO-(2->6)-lipid IVA + (2Z,6Z,10Z,14Z,18Z,22Z,26Z,30Z,34E,38E)-3,7,11,15,19,23,27,31,35,39,43-undecamethyltetratetraconta-2,6,10,14,18,22,26,30,34,38,42-undecaen-1-yl phosphate  (cytosol)
   Genes: acu:Atc_2592

80. Os03g0599800 protein, EC 5.4.99.30
   UDP-L-arabinofuranose ⇌ UDP-L-arabinose  (cytosol)
   Genes: sod:Sant_1936 or msa:Mycsm_06198

81. R04592, EC 1.3.99.-
   FAD + (25S)-3alpha,7alpha,12alpha-Trihydroxy-5beta-cholestan-26-oyl-CoA ⇌ FADH2 + 3alpha,7alpha,12alpha-Trihydroxy-5beta-cholest-24-enoyl-CoA  (cytosol)
   Genes: mva:Mvan_2342 or mgro:FZ046_14780 or mlb:MLBr02563 or mjl:Mjls_4688

82. rxn03129, EC 1.3.99.-
   3alpha,7alpha-Dihydroxy-5beta-cholestanoyl-CoA + FAD ⇌ 3alpha,7alpha-Dihydroxy-5beta-cholest-24-enoyl-CoA + FADH2  (cytosol)
   Genes: mva:Mvan_2342 or mgro:FZ046_14780 or mlb:MLBr02563 or mjl:Mjls_4688

83. Dolichyl-phosphate-D-mannose:protein O-D-mannosyltransferase, EC 2.4.1.109
   Protein serine + Dolichyl phosphate D-mannose ⇌ O-D-Mannosylprotein + H+ + Dolichyl phosphate  (cytosol)
   Genes: mphl:MPHLCCUG_04390

84. Dinucleotide nucleotidohydrolase, EC 3.6.1.9
   Dinucleotide + H2O ⇌ 2 Mononucleotide + 2 H+  (cytosol)
   Genes: nah:F5544_28270

85. 2-dehydro-L-idonate:NADP+ 5-oxidoreductase, EC 1.1.1.274
   2-Dehydro-D-galactonate + NADP ⇌ 2,5-diketo-D-gluconate + NADPH + H+  (cytosol)
   Genes: mcb:Mycch_1887 or mphl:MPHLCCUG_02080

86. GDP-mannose:GlcA-beta-(1->2)-D-Man-alpha-(1->3)-D-Glc-beta-(1->4)-D-Glc-alpha-1-diphospho-ditrans,octacis-undecaprenol 4-beta-mannosyltransferase, EC 2.4.1.251
   D-GlcA-beta-(1->2)-D-Man-alpha-(1->3)-D-Glc-beta-(1->4)-D-Glc-alpha-1-diphospho-ditrans,octacis-undecaprenol + GDP-mannose ⇌ D-Man-beta-(1,4)- GlcA-beta-(1,2)-D-Man-alpha-(1,3)-D-Glc-beta-(1,4)-Glc-alpha-1-diphosphoundecaprenol + GDP  (cytosol)
   Genes: aer:AERYTH_15490

87. Fructokinase, EC 2.7.1.1, 2.7.1.4
   ATP + D-Fructose ⇌ ADP + H+ + D-fructose-6-phosphate  (cytosol)
   Genes: mphl:MPHLCCUG_00883

88. Malate Oxidase, EC 1.1.3.3
   O2 + L-Malate → H2O2 + Oxaloacetate  (cytosol)
   Genes: mphl:MPHLCCUG_03213 or acti:UA75_05545

89. tRNA-guanine:queuine tRNA-ribosyltransferase, EC 2.4.2.29
   Base Q + tRNA guanine ⇌ tRNA queuine + Guanine  (cytosol)
   Genes: mphl:MPHLCCUG_00278

90. 2-Methyl-3-oxopropanoate:NAD+ oxidoreductase (CoA-propanoylating), EC 1.2.1.27
   3-Oxo-2-methylpropanoate + NAD + CoA ⇌ NADH + CO2 + Propionyl-CoA  (cytosol)
   Genes: mphl:MPHLCCUG_01364

91. Atp:L-Selenomethione S-Adenosyltransferase, EC 2.5.1.6
   H2O + ATP + Selenomethionine ⇌ Se-Adenosylselenomethionine + Phosphate + PPi + H+  (cytosol)
   Genes: msa:Mycsm_02827

92. choline oxidase, EC 1.1.3.17
   H2O + 2 O2 + Choline → 2 H2O2 + H+ + BET  (cytosol)
   Genes: mvq:MYVA_3361

93. butyryl-[acyl-carrier protein]:S-adenosyl-L-methioninebutyryltranserase (lactone-forming, methylthioadenosine-releasing), EC 2.3.1.184
   S-Adenosyl-L-methionine + Butyryl-ACP ⇌ N-Butyryl-L-homoserine lactone + H+ + 5-Methylthioadenosine + ACP  (cytosol)
   Genes: bmul:NP80_4635

94. 1-octadecanoyl-sn-glycerol 3-phosphate O-acyltransferase (n-C18:0), EC 2.3.1.51
   1-octadecanoyl-sn-glycerol 3-phosphate + Octadecanoyl-ACP + 2 H+ ⇌ 1,2-dioctadecanoyl-sn-glycerol 3-phosphate + ACP  (cytosol)

95. Fatty Acid Biosynthesis (N-C18:0)
   16 NADPH + 15 H+ + Acetoacetyl-ACP + 7 Malonyl-acyl-carrierprotein- ⇌ 8 H2O + 16 NADP + 7 CO2 + 7 ACP + Octadecanoyl-ACP  (cytosol)

96. 1-tetradecanoyl-sn-glycerol 3-phosphate O-acyltransferase (n-C14:0), EC 2.3.1.51
   1-tetradecanoyl-sn-glycerol 3-phosphate + H+ + Myristoyl-ACP ⇌ 1,2-ditetradecanoyl-sn-glycerol 3-phosphate + ACP  (cytosol)

97. glycerol-3-phosphate acyltransferase (C18:0), EC 2.3.1.15
   H+ + Glycerol-3-phosphate + Octadecanoyl-ACP ⇌ ACP + 1-octadecanoyl-sn-glycerol 3-phosphate  (cytosol)

98. glycerol-3-phosphate acyltransferase (C14:0), EC 2.3.1.15
   Glycerol-3-phosphate + Myristoyl-ACP ⇌ ACP + 1-tetradecanoyl-sn-glycerol 3-phosphate  (cytosol)

99. CDP-diacylglycerol synthetase (n-C14:0), EC 2.7.7.41
   1,2-ditetradecanoyl-sn-glycerol 3-phosphate + CTP ⇌ CDP-1,2-ditetradecanoylglycerol + PPi + H+  (cytosol)

100. Phosphatidylglycerol synthase (n-C14:0), EC 2.7.8.5
   Glycerol-3-phosphate + CDP-1,2-ditetradecanoylglycerol ⇌ CMP + Phosphatidylglycerophosphate ditetradecanoyl  (cytosol)

101. Lipid composition
   0.005 Phosphatidylglycerophosphate ditetradecanoyl + 0.005 Phosphatidylglycerophosphate dihexadecanoyl + 0.005 Diglucosyl-1,2 dipalmitoylglycerol + 0.005 Phosphatidylglycerol dioctadecanoyl + 0.005 Diglucosyl-1,2 dimyristoylglycerol + 0.005 Monoglucosyl-1,2 dipalmitoylglycerol + 0.005 Monoglucosyl-1,2 dimyristoylglycerol → Lipid  (cytosol)

102. diacylglycerol kinase (n-C14:0), EC 2.7.1.107
   ATP + 1,2-Diacyl-sn-glycerol ditetradecanoyl ⇌ ADP + 1,2-ditetradecanoyl-sn-glycerol 3-phosphate  (cytosol)

103. cardiolipin hydrolase (periplasm, n-C18:0)
   cardiolipin tetraoctadecanoyl + H2O ⇌ 1,2-dioctadecanoyl-sn-glycerol 3-phosphate + Phosphatidylglycerol dioctadecanoyl  (cytosol)

104. cardiolipin synthase (periplasmic, n-C18:0)
   2 Phosphatidylglycerol dioctadecanoyl ⇌ cardiolipin tetraoctadecanoyl + Glycerol  (cytosol)

105. Udp Glucose Nad 6 Oxidoreductase
   H2O + NAD + UDP-glucose → UDPglucuronate + NADH + 4 H+  (cytosol)
   Genes: mphl:MPHLCCUG_00985

106. Nicotinate Nucleotide Pyrophosphate Phosphoribosyltransferase Carboxylating
   H+ + 5 PRPP + 3 Quinolinate → 13 CO + 6 PPi + 3 Nicotinate ribonucleotide  (cytosol)
   Genes: mphl:MPHLCCUG_02815

107. Se-Adenosylselenohomocysteine hydrolase, EC 3.3.1.1
   Se-Adenosylselenohomocysteine + H2O ⇌ Selenohomocysteine + Adenosine  (cytosol)
   Genes: mgo:AFA91_29695

108. L-Serine hydro-lyase (adding homocysteine), EC 4.2.1.22
   L-Serine + Selenohomocysteine ⇌ H2O + Selenocystathionine  (cytosol)
   Genes: myv:G155_22950

109. Selenocystathionine Lysteine-lyase (deaminating), EC 4.4.1.1
   Selenocystathionine + H2O ⇌ NH3 + 2-Oxobutyrate + Selenocysteine  (cytosol)
   Genes: mphl:MPHLCCUG_02066

110. acetyl-CoA:phosphinothricin N-acetyltransferase, EC 2.3.1.183
   L-2-Amino-4-(hydroxymethylphosphinyl)butanoate + Acetyl-CoA ⇌ N-Acetylphinothricin + CoA + H+  (cytosol)
   Genes: ag:CAA35093

111. Glycodeoxycholate amidohydrolase, EC 3.5.1.24
   Glycodeoxycholate + H2O ⇌ Deoxycholate + Glycine  (cytosol)
   Genes: mmed:Mame_02196

112. Taurodeoxycholate amidohydrolase, EC 3.5.1.24
   Taurodeoxycholate + H2O ⇌ Taurine + Deoxycholate  (cytosol)
   Genes: mmed:Mame_02196

113. Plastoquinol:oxidized-plastocyanin oxidoreductase, EC 1.10.9.1
   Plastoquinol-9 + 2 Oxidized plastocyanin ⇌ Plastoquinone A + 2 Reduced plastocyanin + 2 H+  (cytosol)
   Genes: nsr:NS506_02730

114. Plastoquinol:oxidized-plastocyanin oxidoreductase, EC 1.10.9.1
   Plastoquinol-1 + 2 Oxidized plastocyanin ⇌ Plastoquinone-1 + 2 H+ + 2 Reduced plastocyanin  (cytosol)
   Genes: nsr:NS506_02730

115. diacylglycerol kinase (n-C16:0), EC 2.7.1.107
   1,2-Diacyl-sn-glycerol dihexadecanoyl + ATP ⇌ 1,2-dihexadecanoyl-sn-glycerol 3-phosphate + ADP  (cytosol)

116. Phospholipase A1 (phosphatidate, n-C16:0) (periplasm), EC 3.1.1.32
   H2O + 1,2-dihexadecanoyl-sn-glycerol 3-phosphate ⇌ 2-hexadecanoyl-sn-glycerol 3-phosphate + H+ + Palmitate  (cytosol)

117. Lysophospholipase L2 (2-acylglycerophosphotidate, n-C16:0), EC 3.1.1.5
   H2O + 2-hexadecanoyl-sn-glycerol 3-phosphate ⇌ 2 H+ + Glycerol-3-phosphate + Palmitate  (cytosol)

118. Phosphatidylglycerol synthase (n-C16:0), EC 2.7.8.5
   Glycerol-3-phosphate + CDP-1,2-dihexadecanoylglycerol ⇌ CMP + Phosphatidylglycerophosphate dihexadecanoyl  (cytosol)

119. CDP-Diacylglycerol pyrophostatase (n-C16:0), EC 3.6.1.26
   CDP-1,2-dihexadecanoylglycerol + H2O ⇌ CMP + H+ + 1,2-dihexadecanoyl-sn-glycerol 3-phosphate  (cytosol)

120. myristoyl-UDP-glucosyltransferase (monoglucosyl)
   1,2-Diacyl-sn-glycerol ditetradecanoyl + UDP-glucose ⇌ Monoglucosyl-1,2 dimyristoylglycerol + UDP  (cytosol)

121. myristoyl-UDP-glucosyltransferase (diglucosyl)
   UDP-glucose + Monoglucosyl-1,2 dimyristoylglycerol ⇌ Diglucosyl-1,2 dimyristoylglycerol + UDP  (cytosol)

122. Utp-Monosaccharide-1-Phosphate Uridylyltransferase, EC 2.7.7.64
   UTP + N-Acetyl-D-glucosamine1-phosphate ⇌ PPi + UDP-N-acetyl-D-mannosamine  (cytosol)

123. palmitoyl-UDP-glucosyltransferase (monoglucosyl)
   UDP-glucose + 1,2-Diacyl-sn-glycerol dihexadecanoyl ⇌ Monoglucosyl-1,2 dipalmitoylglycerol + UDP  (cytosol)

124. palmitoyl-UDP-glucosyltransferase (diglucosyl)
   UDP-glucose + Monoglucosyl-1,2 dipalmitoylglycerol ⇌ UDP + Diglucosyl-1,2 dipalmitoylglycerol  (cytosol)

125. RNA transcription
   0.5 CTP + 0.5 UTP + 2 ATP + 0.5 GTP + H2O → RNA transcription + 2 ADP + 2 Phosphate + PPi  (cytosol)

126. Cofactor Pool
   0.005 Mn2+ + 0.005 Ca2+ + 0.005 K+ + 0.005 BIOT + 0.005 PAN + 0.005 Pyridoxol + 0.005 Folate + 0.005 Nicotinamide + 0.005 ABEE + 0.005 Riboflavin + 0.005 Thiamin + 0.005 Co2+ + 0.005 Mg + 0.005 Na+ + 0.005 Fe2+ + 0.005 Cl- + 0.005 Acetyl-CoA + 0.0005 CoA + 0.0005 FAD + 0.005 NAD + 0.005 NADH + 0.005 NADP + 0.005 NADPH + 0.005 ATP + 0.005 ADP + 0.5 Phosphate + 0.005 PPi + 0.005 GTP + 0.005 GDP → Cofactor Pool  (cytosol)

127. Peptidoglycan synthesis
   Undecaprenyl-diphospho-N-acetylmuramoyl-(N-acetylglucosamine)-L-alanyl-gamma-D-glutamyl-L-lysyl-D-alanyl-D-alanine + Undecaprenyl-diphospho-N-acetylmuramoyl--N-acetylglucosamine-L-ala-D-glu-meso-2-6-diaminopimeloyl-D-ala-D-ala + 4 ATP + H2O → generic peptidoglycan (mass) + Bactoprenyl diphosphate + 0.5 D-Alanine + 4 ADP + 4 Phosphate  (cytosol)

128. Gram positive cell wall biosynthesis
   0.05 Teichoic acid + 1.5 generic peptidoglycan (mass) → Cell Wall polymer  (cytosol)

129. Sodium Pump, EC 3.6.3.9, 7.2.2.l
   H2O [extracellular] + ATP [cytosol] + 2 K+ [extracellular] + 3 Na+ [extracellular] ⇌ ADP [cytosol] + Phosphate [cytosol] + H+ [cytosol] + 2 K+ [cytosol] + 3 Na+ [cytosol]

130. DNA replication
   dATP + 0.5 dCTP + TTP + 0.5 dGTP + 4 ATP + H2O → DNA replication + 4 ADP + 4 Phosphate + PPi  (cytosol)

131. alcohol dehydrogenase [NAD(P)+], EC 1.1.1.71
   NAD + H+ + Fenchyl alcohol ⇌ NADH + (R)-(+)-Citronellal  (cytosol)

132. Aldehyde Dehydrogenase [Nad(P)+], EC 1.2.1.5
   H2O + NAD + (R)-(+)-Citronellal ⇌ NADH + Decanoate  (cytosol)

133. NCAIR synthetase and NCAIR mutase
   ATP + H2CO3 + AIR → ADP + Phosphate + H+ + 5'-Phosphoribosyl-4-carboxy-5-aminoimidazole  (cytosol)

134. Teichoic acid biosynthesis
   CDPglycerol + N-Acetyl-beta-D-mannosaminyl-1,4-N-acetyl-D- glucosaminyldiphosphoundecaprenol → CMP + Teichoic acid  (cytosol)

135. Fatty acid oxidation (n-C16:0)
   7 NADH + PPi + AMP + 8 Acetyl-CoA + 8 H+ + 7 FADH2 → 7 H2O + ATP + 7 NAD + 8 CoA + 7 FAD + Palmitate  (cytosol)

136. Nitrite:(acceptor) oxidoreductase, EC 1.7.99.4
   Nitrite + 2 Cytochrome c3+ + H2O ⇌ 2 Cytochrome c2+ + Nitrate + 3 H+  (cytosol)
   Genes: mthn:4412656_03435 or mtuc:J113_12080 or mthn:4412656_03436 or cwo:Cwoe_1488 or mphl:MPHLCCUG_04331

137. Cytochrome C Oxidase, EC 1.7.2.1, 1.9.3.1
   O2 + 4 H+ + 4 Cytochrome c2+ ⇌ 2 H2O + 4 Cytochrome c3+  (cytosol)
   Genes: mphl:MPHLCCUG_03332 or mrh:MycrhN_4518 or cqf:GBG65_17490 or mdu:MDUV_42950 or mrh:MycrhN_0186 or mrh:MycrhN_5974

138. Acetyl-Coa Carboxylase (Biotin-Dependent), EC 6.4.1.2
   Carboxybiotin-carboxyl-carrier protein + Acetyl-CoA ⇌ Holo-[carboxylase] + Malonyl-CoA  (cytosol)
   Genes: fpla:A4U99_11850 or mphl:MPHLCCUG_03394

139. biotin carboxylase, EC 6.3.4.14
   ATP + H2CO3 + Holo-[carboxylase] ⇌ ADP + Phosphate + H+ + Carboxybiotin-carboxyl-carrier protein  (cytosol)
   Genes: mmc:Mmcs_1289 or mphl:MPHLCCUG_03666